AGORA 1.03 Bacteroides ovatus SD CMC 3f: Folate metabolism
Organism: Bacteroides ovatus SD CMC 3f
30 reactions and 25 genes.

- chorismate + L-glutamine -> 4-amino-4-deoxychorismate + L-glutamate(1-) in the cytosol. 4-amino-4-deoxychorismate synthase (EC 2.6.1.85), encoded by 702443.3.peg.1300 or 702443.3.peg.4703 or 702443.3.peg.4703.
- 4-amino-4-deoxychorismate -> 4-Aminobenzoate + H+ + pyruvate in the cytosol. 4-aminobenzoate synthase (EC 4.1.3.38), encoded by 702443.3.peg.1301.
- 2-Amino-4-hydroxy-6-hydroxymethyl-7,8-dihydropteridine + 4-Aminobenzoate -> Dihydropteroate + H2O in the cytosol. dihydropteroate synthase, encoded by 702443.3.peg.2151.
- ATP + Dihydropteroate + L-glutamate(1-) -> ADP + 7,8-Dihydrofolate + H+ + phosphate in the cytosol. dihydrofolate synthase (EC 6.3.2.12, 6.3.2.17), encoded by 702443.3.peg.2805.
- 7,8-Dihydrofolate + NADP+ <-> Folate + NADPH in the cytosol. dihydrofolate reductase, encoded by 702443.3.peg.1036 or 702443.3.peg.1089 or 702443.3.peg.2508 or 702443.3.peg.4505.
- 7,8-Dihydrofolate + H+ + NADPH <-> NADP+ + 5,6,7,8-Tetrahydrofolate in the cytosol. Dihydrofolate Reductase (EC 1.5.1.3), encoded by 702443.3.peg.1036 or 702443.3.peg.1089 or 702443.3.peg.2508 or 702443.3.peg.4505.
- ATP + 4 L-glutamate(1-) + 5,6,7,8-Tetrahydrofolate -> pentaglutamyl folate (THF) + ADP + 3 H2O + H+ + phosphate in the cytosol. Folylpolyglutamate Synthetase, encoded by 702443.3.peg.2805.
- ATP + L-glutamate(1-) + 5,6,7,8-Tetrahydrofolate -> ADP + H+ + phosphate + Tetrahydrofolyl-[Glu](2) in the cytosol. TetrahydrofolateL-glutamate gamma-ligase (ADP-forming) (EC 6.3.2.17), encoded by 702443.3.peg.2805.
- ATP + Formate + 5,6,7,8-Tetrahydrofolate -> 10-Formyltetrahydrofolate + ADP + phosphate in the cytosol. Formate-Tetrahydrofolate Ligase, encoded by 702443.3.peg.1247.
- 10-Formyltetrahydrofolate + ATP + 4 L-glutamate(1-) -> 10-formyltetrahydrofolate-[Glu](5) + ADP + 3 H2O + H+ + phosphate in the cytosol. Folylpolyglutamate Synthetase (10Fthf), encoded by 702443.3.peg.2805.
- 10-Formyltetrahydrofolate + H2O -> Formate + H+ + 5,6,7,8-Tetrahydrofolate in the cytosol. formyltetrahydrofolate deformylase (EC 3.5.1.10), encoded by 702443.3.peg.4273.
- 5-Formiminotetrahydrofolate + L-glutamate(1-) <-> N-Formimidoyl-L-glutamate + H+ + 5,6,7,8-Tetrahydrofolate in the cytosol. Glutamate formiminotransferase (EC 2.1.2.5) @ Glutamate formyltransferase, encoded by 702443.3.peg.3467.
- H2O + 5,10-Methenyltetrahydrofolate <-> 10-Formyltetrahydrofolate + H+ in the cytosol. Methenyltetrahydrofolate Cyclohydrolase (EC 1.5.1.15, 3.5.4.9), encoded by 702443.3.peg.1247 or 702443.3.peg.4101.
- 4-Aminobenzoate + 6-hydroxymethyl-dihydropterin pyrophosphate -> Dihydropteroate + Diphosphate in the cytosol. dihydropteroate synthase (EC 2.5.1.15), encoded by 702443.3.peg.2151.
- 2-Amino-4-hydroxy-6-hydroxymethyl-7,8-dihydropteridine diphosphate + 4-Aminobenzoate -> Dihydropteroate + Diphosphate in the cytosol. dihydropteroate synthase (EC 2.5.1.15), encoded by 702443.3.peg.2151.
- 7,8-dihydroneopterin 3-triphosphate(4-) + 3 H2O -> Dihydroneopterin + 2 H+ + 3 phosphate in the cytosol. alkaline phosphatase (Dihydroneopterin) (EC 3.1.3.1), encoded by (702443.3.peg.10 and 702443.3.peg.11) or 702443.3.peg.2322 or 702443.3.peg.3111.
- Dihydroneopterin -> 2-Amino-4-hydroxy-6-hydroxymethyl-7,8-dihydropteridine + glycolaldehyde in the cytosol. dihydroneopterin aldolase, encoded by 702443.3.peg.338.
- 2-Amino-4-hydroxy-6-hydroxymethyl-7,8-dihydropteridine + ATP -> 2-Amino-4-hydroxy-6-hydroxymethyl-7,8-dihydropteridine diphosphate + AMP + H+ in the cytosol. 2-amino-4-hydroxy-6-hydroxymethyldihydropteridine diphosphokinase, encoded by 702443.3.peg.112 or 702443.3.peg.1281.
- Dihydroneopterin -> 6-hydroxymethyl dihydropterin + glycolaldehyde in the cytosol. dihydroneopterin aldolase, encoded by 702443.3.peg.338.
- 6-hydroxymethyl dihydropterin + ATP -> 6-hydroxymethyl-dihydropterin pyrophosphate + AMP + H+ in the cytosol. 6-hydroxymethyl-dihydropterin pyrophosphokinase (EC 2.7.6.3), encoded by 702443.3.peg.112 or 702443.3.peg.1281.
- meso-2,6-Diaminoheptanedioate + H2O + NADP+ <-> H+ + L-2-Amino-6-oxopimelate + NADPH + Ammonium in the cytosol. Meso-diaminopimelate D-dehydrogenase, encoded by 702443.3.peg.2591.
- 5-Formiminotetrahydrofolate + 2 H+ <-> 5,10-Methenyltetrahydrofolate + Ammonium in the cytosol. Formiminotetrahydrofolate Cyclodeaminase (Ec 4.3.1.4), encoded by 702443.3.peg.3465.
- 5,10-Methylenetetrahydrofolate + NADP+ <-> 5,10-Methenyltetrahydrofolate + NADPH in the cytosol. Methylenetetrahydrofolate Dehydrogenase (NADP) (EC 1.5.1.5), encoded by 702443.3.peg.4101.
- 5-formyltetrahydrofolate(2-) + ATP -> ADP + 5,10-Methenyltetrahydrofolate + phosphate in the cytosol. 5-Formethyltetrahydrofolate Cyclo-Ligase (EC 6.3.3.2), encoded by 702443.3.peg.910.
- 5-Methyltetrahydrofolate + NADP+ <-> 2 H+ + 5,10-Methylenetetrahydrofolate + NADPH in the cytosol. methylenetetrahydrofolate reductase NADPH2, encoded by 702443.3.peg.2999.
- 5-Methyltetrahydrofolate + NAD+ <-> 2 H+ + 5,10-Methylenetetrahydrofolate + NADH in the cytosol. 5-Methyltetrahydrofolate:NAD+ Oxidoreductase / Ec:1.5.1.20, encoded by 702443.3.peg.2999.
- GTP + H2O -> Formamidopyrimidine nucleoside triphosphate in the cytosol. GTP 7, 8-8, 9-Dihydrolase (EC 3.5.4.16), encoded by 702443.3.peg.188.
- Formamidopyrimidine nucleoside triphosphate + H2O -> 2,5-Diaminopyrimidine nucleoside triphosphate + Formate + H+ in the cytosol. Formamidopyrimidine Nucleoside Triphosphate 7, 8-8, 9-Dihydrolase (EC 3.5.4.16), encoded by 702443.3.peg.188.
- 2,5-Diaminopyrimidine nucleoside triphosphate -> 2,5-Diamino-6-(5-triphosphoryl-3,4-trihydroxy-2-oxopentyl)- amino-4-oxopyrimidine in the cytosol. GTP 7, 8-8, 9-Dihydrolase (EC 3.5.4.16), encoded by 702443.3.peg.188.
- 7,8-dihydroneopterin 3-triphosphate(4-) + H2O -> 2,5-Diamino-6-(5-triphosphoryl-3,4-trihydroxy-2-oxopentyl)- amino-4-oxopyrimidine in the cytosol. 2-Amino-4-Hydroxy-6- (Erythro-1, 2, 3-Trihydroxypropyl) Dihydropteridine Triphosphate 7, 8-8, 9-Dihydrolase (EC 3.5.4.16), encoded by 702443.3.peg.188.